# De Novo Triacylglycerol Biosynthesis TG(24:0/22:1(13Z)/22:6(4Z,7Z,10Z,13Z,16Z,19Z)) (SMP0020365, PW021240)

Organism: Homo sapiens
Category: Metabolic

## Summary
A triglyceride (TG, triacylglycerol, TAG, or triacylglyceride) is an ester derived from glycerol and three fatty acids. Triglycerides are the main constituents of body fat in humans and other animals, as well as vegetable fat. They are also present in the blood to enable the bidirectional transference of adipose fat and blood glucose from the liver, and are a major component of human skin oils. (Wikipedia) De novo biosynthesis of triglycerides is also known as the phosphatidic acid pathway, and it is mainly associated with the liver and adipose tissue. All membrane-localized enzymes are coloured dark green in the image. First, dihydroxyacetone phosphate (or glycerone phosphate) from glycolysis is used by the cytosolic enzyme glycerol-3-phosphate dehydrogenase [NAD(+)] to synthesize sn-glycerol 3-phosphate. Second, the mitochondrial outer membrane enzyme glycerol-3-phosphate acyltransferase esterifies an acyl-group to the sn-1 position of sn-glycerol 3-phosphate to form 1-acyl-sn-glycerol 3-phosphate (lysophosphatidic acid or LPA). The next three steps are localized to the endoplasmic reticulum membrane. The enzyme 1-acyl-sn-glycerol-3-phosphate acyltransferase converts LPA into phosphatidic acid (1,2-diacyl-sn-glycerol 3-phosphate) by esterifying an acyl-group to the sn-2 position of the glycerol backbone. Next, magnesium-dependent phosphatidate phosphatase catalyzes the conversion of phosphatidic acid into diacylglycerol. Last, the enzyme diacylglycerol O-acyltransferase synthesizes triacylglycerol from diacylglycerol and a fatty acyl-CoA.

## Reactions
1. NADH + Dihydroxyacetone phosphate + Hydrogen Ion => NAD + Glycerol 3-phosphate; catalysed by Glycerol-3-phosphate dehydrogenase [NAD(+)], cytoplasmic (GPD1)
2. Tetracosanoyl-CoA + Glycerol 3-phosphate => Coenzyme A + LPA(24:0/0:0); catalysed by Glycerol-3-phosphate acyltransferase 1, mitochondrial (GPAM)
3. LPA(24:0/0:0) + Erucoyl-CoA => Coenzyme A + PA(24:0/22:1(13Z)); catalysed by 1-acyl-sn-glycerol-3-phosphate acyltransferase alpha (AGPAT1)
4. Water + PA(24:0/22:1(13Z)) => DG(24:0/22:1(13Z)/0:0) + Phosphate; catalysed by Phosphatidate phosphatase LPIN1 (LPIN1)
5. DG(24:0/22:1(13Z)/0:0) + Docosahexaenoyl-CoA => Coenzyme A + TG(24:0/22:1(13Z)/22:6(4Z,7Z,10Z,13Z,16Z,19Z)); catalysed by Diacylglycerol O-acyltransferase 1 (DGAT1)

## Linked pathways
Glycolysis via Dihydroxyacetone phosphate

## Proteins
Glycerol-3-phosphate acyltransferase 1, mitochondrial (GPAM, Q9HCL2); Glycerol-3-phosphate dehydrogenase [NAD(+)], cytoplasmic (GPD1, P21695); 1-acyl-sn-glycerol-3-phosphate acyltransferase alpha (AGPAT1, Q99943); Diacylglycerol O-acyltransferase 1 (DGAT1, O75907); Phosphatidate phosphatase LPIN1 (LPIN1, Q14693)

## Metabolites
Coenzyme A; DG(24:0/22:1(13Z)/0:0); Dihydroxyacetone phosphate; Docosahexaenoyl-CoA; Erucoyl-CoA; Glycerol 3-phosphate; Hydrogen Ion; LPA(24:0/0:0); NAD; NADH; PA(24:0/22:1(13Z)); Phosphate; TG(24:0/22:1(13Z)/22:6(4Z,7Z,10Z,13Z,16Z,19Z)); Tetracosanoyl-CoA; Water

## References
PMID 18238778, PMID 21873652, PMID 16214399, PMID 8944226, PMID 24549054, PMID 7772607, PMID 14702039, PMID 17974005